One subsystem of KBase model GCF_000015885.1, a genome-scale metabolic model of Actinobacillus pleuropneumoniae serovar 5b str. L20: 4 reactions and 2 genes.
The model file names no subsystems; reactions are grouped by the subsystem or pathway that their identifiers have in BiGG, VMH, KEGG or MetaCyc, so a group may be only a fragment of its pathway.

1. 3-Hydroxypropionyl-CoA hydro-lyase, EC 4.2.1.116, 4.2.1.17
   3-Hydroxypropanoyl-CoA ⇌ H2O + Acrylyl-CoA  (cytosol)
   Genes: APL_RS04635

2. L-aspartate 1-carboxy-lyase (beta-alanine-forming), EC 4.1.1.11, 4.1.1.15
   L-Aspartate + H+ → CO2 + beta-Alanine  (cytosol)

3. 3-aminopropanal:NAD+ oxidoreductase, EC 1.2.1.-, 1.2.1.19, 1.2.1.3
   NADH + 2 H+ + beta-Alanine ⇌ H2O + NAD + 3-Aminopropanal  (cytosol)
   Genes: APL_RS10655

4. (R)-Pantoate:beta-alanine ligase (AMP-forming), EC 6.3.2.1
   ATP + beta-Alanine + Pantoate → PPi + AMP + 2 H+ + PAN  (cytosol)

Genes: APL_RS04635, APL_RS10655

Subsystem: beta-Alanine metabolism